One subsystem of halo_keggmodel_50 (Halo-GEM), a genome-scale metabolic model of an organism that the file does not name: 8 reactions and 9 genes.

- H2O + Sucrose <=> D-Glucose + D-Fructose in the system. sucrose glucohydrolase (EC 3.2.1.10, 3.2.1.20, 3.2.1.26, 3.2.1.48), encoded by TD01GL001415 or TD01GL001422. Included by getKEGGModelFromOrganism (using HMMs)
- D-Glucose 1-phosphate <=> alpha-D-Glucose 6-phosphate in the system. alpha-D-Glucose 1-phosphate 1,6-phosphomutase (EC 5.4.2.2, 5.4.2.5), encoded by TD01GL002488 or TD01GL000504. Included by getKEGGModelFromOrganism (using HMMs)
- ATP + alpha-D-Glucose <=> ADP + alpha-D-Glucose 6-phosphate in the system. ATP:alpha-D-glucose 6-phosphotransferase (EC 2.7.1.1, 2.7.1.2), encoded by TD01GL001443. Included by getKEGGModelFromOrganism (using HMMs)
- NAD+ + D-Galactose <=> NADH + H+ + D-Galactono-1,4-lactone in the system. D-galactose:NAD+ 1-oxidoreductase (EC 1.1.1.48), encoded by TD01GL002084. Included by getKEGGModelFromOrganism (using HMMs)
- NADP+ + D-Galactose <=> NADPH + H+ + D-Galactono-1,4-lactone in the system. D-Galactose:NADP+ 1-oxidoreductase (EC 1.1.1.48, 1.1.1.120), encoded by TD01GL002084. Included by getKEGGModelFromOrganism (using HMMs)
- NAD+ + Galactitol => NADH + H+ + D-Tagatose in the system. galactitol:NAD+ 2-oxidoreductase (EC 1.1.1.16), encoded by TD01GL001031. Included by getKEGGModelFromOrganism (using HMMs)
- ATP + D-Tagatose 6-phosphate <=> ADP + D-Tagatose 1,6-bisphosphate in the system. ATP:D-tagatose-6-phosphate 1-phosphotransferase (EC 2.7.1.11, 2.7.1.56, 2.7.1.144), encoded by TD01GL002038. Included by getKEGGModelFromOrganism (using HMMs)
- H2O + N-Acetyl-D-galactosamine 6-phosphate => Acetate + D-Galactosamine 6-phosphate in the system. N-acetyl-D-galactosamine 6-phosphate amidohydrolase (EC 3.5.1.25), encoded by TD01GL001069. Included by getKEGGModelFromOrganism (using HMMs)

Genes: TD01GL001415, TD01GL001422, TD01GL002488, TD01GL000504, TD01GL002084, TD01GL001443, TD01GL001031, TD01GL002038, TD01GL001069

Subsystem: Galactose metabolism